One subsystem of paralleltestYl (jdtibochab/sensitivityAnalysis), a genome-scale metabolic model of Yarrowia lipolytica CLIB122: 4 reactions.

1. lignoceric acid transport, ER membrane-ER
   Lgnc c [compartment s] <-> Lgnc c [endoplasmic reticulum]

2. cerotic acid transport, ER membrane-ER
   cerotic acid [compartment s] <-> cerotic acid [endoplasmic reticulum]

3. ergosterol transport, ER-ER membrane
   Ergosterol [endoplasmic reticulum] <-> Ergosterol [compartment s]

4. phosphate transport, ER-ER membrane
   Phosphate [endoplasmic reticulum] -> Phosphate [compartment s]

Subsystem: Transport, ER to ER membrane